One subsystem of updated_calvin_cycle (AzizBenA/iABA974_SoF1_GEM), a genome-scale metabolic model of an organism or community that the file does not name: 8 reactions and 5 genes.
The model file names no subsystems; reactions are grouped by the subsystem or pathway that their identifiers have in BiGG, VMH, KEGG or MetaCyc, so a group may be only a fragment of its pathway.

reaction | equation | compartment | EC | gene rule | PMID
3 hydroxyisobutyrate dehydrogenase | 3-Hydroxy-2-methylpropanoate + NAD+ -> 2-Methyl-3-oxopropanoate + H+ + NADH | cytosol | - | AAFOLC_02330 | -
Imidazoleglycerol phosphate dehydratase | D-erythro-1-(Imidazol-4-yl)glycerol 3-phosphate -> H2O + 3-(Imidazol-4-yl)-2-oxopropyl phosphate | cytosol | 4.2.1.19 | AAFOLC_03675 | -
Histidinol phosphate transaminase | L-Glutamate + 3-(Imidazol-4-yl)-2-oxopropyl phosphate <-> 2-Oxoglutarate + L-Histidinol phosphate | cytosol | 2.6.1.9 | AAFOLC_03665 or AAFOLC_05145 | -
L methionine R oxide reductase  trdrd | L methionine R oxide + Reduced thioredoxin -> H2O + L-Methionine + Oxidized thioredoxin | cytosol | - | - | -
L methionine S oxide reductase  trdrd | L Methionine S oxide + Reduced thioredoxin -> H2O + L-Methionine + Oxidized thioredoxin | cytosol | 1.8.4.13, 1.8.4.14 | - | -
Ornithine carbamoyltransferase | Carbamoyl phosphate + L Ornithine <-> L-Citrulline + H+ + Phosphate | cytosol | 2.1.3.3 | AAFOLC_05210 | -
Sulfinoalanine decarboxylase | L-Cysteate + H+ -> CO2 + Taurine | cytosol | 4.1.1.15, 4.1.1.29 | - | -
2 keto 4 methylthiobutyrate transamination | 2-keto-4-methylthiobutyrate + L-Aspartate -> L-Methionine + Oxaloacetate | cytosol | - | - | -

Genes: AAFOLC_02330, AAFOLC_03665, AAFOLC_05145, AAFOLC_03675, AAFOLC_05210

Subsystem: Amino acids and related molecules